Alternate Carbon Metabolism in an organism or community that the file does not name
Subsystem of D2R04 (sirno/niche_expansion_data), a genome-scale metabolic model of an organism or community that the file does not name. It holds 100 reactions and 96 genes.
The model file names no subsystems; reactions are grouped by the subsystem or pathway that their identifiers have in BiGG, VMH, KEGG or MetaCyc, so a group may be only a fragment of its pathway.

1. 2-dehydro-D-gluconate reductase (NADH) (2DGLCNRx)
   H+ + NADH + 2-Dehydro-D-gluconate → D-Gluconate + NAD+  (cytosol)
   Genes: SEED_fig_6666666_289149_peg_1654

2. 5-dehydro-D-gluconate reductase (5DGLCNR), EC 1.1.1.69
   5-Dehydro-D-gluconate + H+ + NADPH ⇌ D-Gluconate + NADP+  (cytosol)
   Genes: SEED_fig_6666666_289149_peg_3271

3. Gluconokinase (GNK), EC 2.7.1.12
   ATP + D-Gluconate → 6-Phospho-D-gluconate + ADP + H+  (cytosol)
   Genes: SEED_fig_6666666_289149_peg_1002

4. 2-dehydro-D-gluconate reductase (NADPH) (2DGLCNRy), EC 1.1.1.215
   H+ + NADPH + 2-Dehydro-D-gluconate → D-Gluconate + NADP+  (cytosol)
   Genes: SEED_fig_6666666_289149_peg_1654

5. 2hh24dd hydratase (2HH24DDH1)
   H2O + 2-Hydroxyhepta-2-4-dienedioate → 2,4-Dihydroxyhept-2-enedioate  (cytosol)
   Genes: SEED_fig_6666666_289149_peg_456

6. 2,4-dihydroxyhept-2-ene-1,7-dioic acid aldolase (DHEDAA), EC 4.1.2.52
   2,4-Dihydroxyhept-2-enedioate → Pyruvate + Succinic semialdehyde  (cytosol)
   Genes: SEED_fig_6666666_289149_peg_1911 or SEED_fig_6666666_289149_peg_455

7. 2-dehydro-3-deoxy-6-phosphogalactonate aldolase (DDPGALA), EC 4.1.2.55
   2-Dehydro-3-deoxy-D-galactonate 6-phosphate ⇌ Glyceraldehyde 3-phosphate + Pyruvate  (cytosol)
   Genes: SEED_fig_6666666_289149_peg_794

8. Arabinose-5-phosphate isomerase (A5PISO), EC 5.3.1.13
   D-Ribulose 5-phosphate ⇌ D-Arabinose 5-phosphate  (cytosol)
   Genes: SEED_fig_6666666_289149_peg_661

9. N-acetylmuramate 6-phosphate hydrolase (ACM6PH), EC 4.2.1.126
   N-acetylmuramate 6-phosphate + H2O → N-Acetyl-D-glucosamine 6-phosphate + D-Lactate  (cytosol)

10. Alcohol dehydrogenase (glycerol) (ALCD19), EC 1.1.1.72
   D-Glyceraldehyde + H+ + NADH ⇌ Glycerol + NAD+  (cytosol)
   Genes: SEED_fig_6666666_289149_peg_1541 or SEED_fig_6666666_289149_peg_2931

11. Glycerol dehydrogenase (GLYCDx), EC 1.1.1.6
   Glycerol + NAD+ → Dihydroxyacetone + H+ + NADH  (cytosol)

12. Dihydroxyacetone phosphotransferase (DHAPT), EC 2.7.1.121
   Dihydroxyacetone + Phosphoenolpyruvate → Dihydroxyacetone phosphate + Pyruvate  (cytosol)
   Genes: SEED_fig_6666666_289149_peg_2270 or (SEED_fig_6666666_289149_peg_2270 and SEED_fig_6666666_289149_peg_2709)

13. Glycerol-3-phosphate dehydrogenase (NADP) (G3PD2), EC 1.1.1.94
   Glycerol 3-phosphate + NADP+ ⇌ Dihydroxyacetone phosphate + H+ + NADPH  (cytosol)
   Genes: SEED_fig_6666666_289149_peg_754

14. Glycerol kinase (GLYK), EC 2.7.1.30
   ATP + Glycerol → ADP + Glycerol 3-phosphate + H+  (cytosol)
   Genes: SEED_fig_6666666_289149_peg_1699

15. Alcohol dehydrogenase (butanol) (ALCD4), EC 1.1.1, 1.1.1.-
   NAD+ + Butanol ⇌ Butanal + H+ + NADH  (cytosol)
   Genes: SEED_fig_6666666_289149_peg_1541

16. Aldehyde dehydrogenase (butanal, NAD) (ALDD4)
   Butanal + H2O + NAD+ → Butyrate (n-C4:0) + 2 H+ + NADH  (cytosol)
   Genes: SEED_fig_6666666_289149_peg_869

17. Acetyl-CoA:butyrate-CoA transferase (BUTCT), EC 2.8.3.8
   Acetyl-CoA + Butyrate (n-C4:0) → Acetate + Butanoyl-CoA  (cytosol)
   Genes: SEED_fig_6666666_289149_peg_2310 and SEED_fig_6666666_289149_peg_3309

18. Fatty acid oxidation (Butanoyl-CoA ) (FAO4)
   Butanoyl-CoA + FAD + H2O + NAD+ → Acetoacetyl-CoA + FADH2 + H+ + NADH  (cytosol)

19. Aldehyde dehydrogenase (phenylacetaldehyde, NAD) (ALDD19xr), EC 1.2.1.5
   H2O + NAD+ + Phenylacetaldehyde ⇌ 2 H+ + NADH + Phenylacetic acid  (cytosol)
   Genes: SEED_fig_6666666_289149_peg_869

20. Aldehyde dehydrogenase (propanal, NADP) (ALDD3y)
   H2O + NADP+ + Propanal → 2 H+ + NADPH + Propionate (n-C3:0)  (cytosol)
   Genes: SEED_fig_6666666_289149_peg_2758

21. Allantoate amidohydrolase (ALLTAMH), EC 3.5.3.9
   Allantoate + 2 H+ + 2 H2O → CO2 + 2 Ammonium + (-)-Ureidoglycolate  (cytosol)
   Genes: SEED_fig_6666666_289149_peg_491

22. Altronate hydrolase (ALTRH), EC 4.2.1.7
   D-Altronate → 2-Dehydro-3-deoxy-D-gluconate + H2O  (cytosol)
   Genes: SEED_fig_6666666_289149_peg_3227

23. 2-dehydro-3-deoxygluconokinase (DDGLK), EC 2.7.1.45
   2-Dehydro-3-deoxy-D-gluconate + ATP → 2-Dehydro-3-deoxy-D-gluconate 6-phosphate + ADP + H+  (cytosol)
   Genes: SEED_fig_6666666_289149_peg_1810

24. L-fucose isomerase (ARABDI), EC 5.3.1.3
   D Arabinose ⇌ D-Ribulose  (cytosol)
   Genes: SEED_fig_6666666_289149_peg_712

25. 3,5-cyclic-nucleotide phosphodiesterase (CDGUNPD)
   H2O + Cyclic diguanosine monophosphate → H+ + 5-Phosphoguanylyl(3->5)guanosine  (cytosol)
   Genes: SEED_fig_6666666_289149_peg_106 or SEED_fig_6666666_289149_peg_2759 or SEED_fig_6666666_289149_peg_342 or SEED_fig_6666666_289149_peg_3476 or SEED_fig_6666666_289149_peg_639

26. Cytidine hydrolase (CYTDH), EC 3.2.2.8
   Cytidine + H2O → Cytosine + D-Ribose  (cytosol)
   Genes: SEED_fig_6666666_289149_peg_916

27. Ribokinase (RBK), EC 2.7.1.15
   ATP + D-Ribose → ADP + H+ + Alpha-D-Ribose 5-phosphate  (cytosol)
   Genes: SEED_fig_6666666_289149_peg_3145 or SEED_fig_6666666_289149_peg_710

28. Phosphopentomutase (PPM), EC 5.4.2, 5.4.2.2, 5.4.2.7
   Alpha-D-Ribose 1-phosphate ⇌ Alpha-D-Ribose 5-phosphate  (cytosol)
   Genes: SEED_fig_6666666_289149_peg_1248 or SEED_fig_6666666_289149_peg_3254

29. Deoxyribokinase (DRBK), EC 2.7.1.15
   ATP + Deoxyribose → 2-Deoxy-D-ribose 5-phosphate + ADP + H+  (cytosol)
   Genes: SEED_fig_6666666_289149_peg_3145

30. Deoxyribose-phosphate aldolase (DRPA), EC 4.1.2.4
   2-Deoxy-D-ribose 5-phosphate → Acetaldehyde + Glyceraldehyde 3-phosphate  (cytosol)
   Genes: SEED_fig_6666666_289149_peg_3118

31. Aldehyde dehydrogenase (acetaldehyde, NAD) (ALDD2x), EC 1.2.1.5
   Acetaldehyde + H2O + NAD+ → Acetate + 2 H+ + NADH  (cytosol)
   Genes: SEED_fig_6666666_289149_peg_1808 or SEED_fig_6666666_289149_peg_2477 or SEED_fig_6666666_289149_peg_2758 or SEED_fig_6666666_289149_peg_3119 or SEED_fig_6666666_289149_peg_435 or SEED_fig_6666666_289149_peg_869

32. Aldehyde dehydrogenase (acetaldehyde, NADP) (ALDD2y), EC 1.2.1.5
   Acetaldehyde + H2O + NADP+ → Acetate + 2 H+ + NADPH  (cytosol)
   Genes: SEED_fig_6666666_289149_peg_2758

33. Phosphopentomutase 2 (deoxyribose) (PPM2), EC 5.4.2.7
   2-Deoxy-D-ribose 1-phosphate ⇌ 2-Deoxy-D-ribose 5-phosphate  (cytosol)
   Genes: SEED_fig_6666666_289149_peg_1248

34. Formyl-CoA Transferase (FORCT), EC 2.8.3.16
   Formyl-CoA + Oxalate ⇌ Formate + Oxalyl-CoA  (cytosol)
   Genes: SEED_fig_6666666_289149_peg_2236

35. Glycerol-2-phosphate phosphatase (G2PP), EC 3.1.3.19
   Glycerol 2-phosphate + H2O → Glycerol + Phosphate  (cytosol)
   Genes: SEED_fig_6666666_289149_peg_2320 or SEED_fig_6666666_289149_peg_368

36. Galactarate dehydratase (GALCTD), EC 4.2.1.42
   D-Galactarate → 5-Dehydro-4-deoxy-D-glucarate + H2O  (cytosol)
   Genes: SEED_fig_6666666_289149_peg_3227 or SEED_fig_6666666_289149_peg_3279

37. 5-dehydro-4-deoxyglucarate aldolase (GLCRAL), EC 4.1.2.20
   5-Dehydro-4-deoxy-D-glucarate → 2-Hydroxy-3-oxopropanoate + Pyruvate  (cytosol)
   Genes: SEED_fig_6666666_289149_peg_1911

38. Hydroxypyruvate isomerase (HPYRI), EC 5.3.1.22
   Hydroxypyruvate ⇌ 2-Hydroxy-3-oxopropanoate  (cytosol)
   Genes: SEED_fig_6666666_289149_peg_3261

39. Tartronate semialdehyde reductase (TRSARr), EC 1.1.1.60
   2-Hydroxy-3-oxopropanoate + H+ + NADH ⇌ (R)-Glycerate + NAD+  (cytosol)
   Genes: SEED_fig_6666666_289149_peg_1737 or SEED_fig_6666666_289149_peg_2016 or SEED_fig_6666666_289149_peg_2244 or SEED_fig_6666666_289149_peg_3272

40. Galactonate dehydratase (GALCTND), EC 4.2.1.6
   D-Galactonate → 2-Dehydro-3-deoxy-D-galactonate + H2O  (cytosol)
   Genes: SEED_fig_6666666_289149_peg_2247 or SEED_fig_6666666_289149_peg_794

41. 2-dehydro-3-deoxygalactonokinase (DDGALK), EC 2.7.1.58
   2-Dehydro-3-deoxy-D-galactonate + ATP → 2-Dehydro-3-deoxy-D-galactonate 6-phosphate + ADP + H+  (cytosol)
   Genes: SEED_fig_6666666_289149_peg_1404 or SEED_fig_6666666_289149_peg_795

42. Aldose-1-epimerase (GALM2pp), EC 5.1.3.3
   Beta D-Galactose → D-Galactose  (periplasm)
   Genes: SEED_fig_6666666_289149_peg_3541

43. A-galactosidase (melibiose) (GALS3), EC 3.2.1.22
   H2O + Melibiose → D-Galactose + D-Glucose  (cytosol)
   Genes: SEED_fig_6666666_289149_peg_797

44. Galactokinase (GALKr), EC 2.7.1.6
   ATP + D-Galactose ⇌ ADP + Alpha-D-Galactose 1-phosphate + H+  (cytosol)

45. UDPglucose--hexose-1-phosphate uridylyltransferase (UGLT), EC 2.7.7.12
   Alpha-D-Galactose 1-phosphate + UDPglucose ⇌ D-Glucose 1-phosphate + UDPgalactose  (cytosol)

46. Phosphoglucomutase (PGMT), EC 5.4.2.5
   D-Glucose 1-phosphate ⇌ D-Glucose 6-phosphate  (cytosol)

47. UDPglucose 4-epimerase (UDPG4E), EC 5.1.3.2
   UDPglucose ⇌ UDPgalactose  (cytosol)
   Genes: SEED_fig_6666666_289149_peg_1282 or SEED_fig_6666666_289149_peg_2584 or SEED_fig_6666666_289149_peg_2586 or SEED_fig_6666666_289149_peg_671

48. Xylose isomerase (XYLI2), EC 5.3.1.5
   D-Glucose ⇌ D-Fructose  (cytosol)
   Genes: SEED_fig_6666666_289149_peg_2261

49. Hexokinase (D-fructose:ATP) (HEX7), EC 2.7.1.4
   ATP + D-Fructose → ADP + D-Fructose 6-phosphate + H+  (cytosol)
   Genes: SEED_fig_6666666_289149_peg_2131 or SEED_fig_6666666_289149_peg_2842

50. Glucuronate isomerase (D-glucuronate) (GUI1), EC 5.3.1.12
   D-Glucuronate ⇌ D-Fructuronate  (cytosol)
   Genes: SEED_fig_6666666_289149_peg_1812

51. Mannonate oxidoreductase (MANAO), EC 1.1.1.57
   D-Mannonate + NAD+ ⇌ D-Fructuronate + H+ + NADH  (cytosol)
   Genes: SEED_fig_6666666_289149_peg_291

52. Glucuronate isomerase (D-galacturonate) (GUI2), EC 5.3.1.12
   D-Galacturonate ⇌ D-Tagaturonate  (cytosol)
   Genes: SEED_fig_6666666_289149_peg_1812

53. Tagaturonate reductase (TAGURr), EC 1.1.1.58
   D-Altronate + NAD+ ⇌ H+ + NADH + D-Tagaturonate  (cytosol)

54. Hexokinase (D-mannose:ATP) (HEX4), EC 2.7.1.7
   ATP + D-Mannose → ADP + H+ + D-Mannose 6-phosphate  (cytosol)

55. Phosphomannomutase (PMANM), EC 5.4.2.8
   D-Mannose 1-phosphate ⇌ D-Mannose 6-phosphate  (cytosol)
   Genes: SEED_fig_6666666_289149_peg_2185

56. Hydroxypyruvate reductase (NADH) (HPYRRx), EC 1.1.1.81
   H+ + Hydroxypyruvate + NADH → (R)-Glycerate + NAD+  (cytosol)
   Genes: SEED_fig_6666666_289149_peg_1654 or SEED_fig_6666666_289149_peg_2100 or SEED_fig_6666666_289149_peg_2542 or SEED_fig_6666666_289149_peg_3081 or SEED_fig_6666666_289149_peg_3266

57. Hydroxypyruvate reductase (NADPH) (HPYRRy), EC 1.1.1.81
   H+ + Hydroxypyruvate + NADPH → (R)-Glycerate + NADP+  (cytosol)
   Genes: SEED_fig_6666666_289149_peg_1654 or SEED_fig_6666666_289149_peg_2100 or SEED_fig_6666666_289149_peg_3081

58. L-idonate 5-dehydrogenase (IDOND), EC 1.1.1.366
   5-Dehydro-D-gluconate + H+ + NADH ⇌ L-Idonate + NAD+  (cytosol)
   Genes: SEED_fig_6666666_289149_peg_3202

59. L-indonate 5-dehydrogenase (NADP) (IDOND2), EC 1.1.1.264
   5-Dehydro-D-gluconate + H+ + NADPH → L-Idonate + NADP+  (cytosol)
   Genes: SEED_fig_6666666_289149_peg_3202

60. Ketoinositol reductase (INOSR)
   Myo-Inositol + NADP+ ⇌ H+ + NADPH + 2-Inosose  (cytosol)
   Genes: SEED_fig_6666666_289149_peg_3196 or SEED_fig_6666666_289149_peg_3201

61. B-galactosidase (LACZ), EC 3.2.1.23
   H2O + Lactose → D-Galactose + D-Glucose  (cytosol)
   Genes: SEED_fig_6666666_289149_peg_793

62. Lactaldehyde dehydrogenase (LCADi), EC 1.2.1.22
   H2O + L-Lactaldehyde + NAD+ → 2 H+ + L-Lactate + NADH  (cytosol)
   Genes: SEED_fig_6666666_289149_peg_1212 or SEED_fig_6666666_289149_peg_2758 or SEED_fig_6666666_289149_peg_2931 or SEED_fig_6666666_289149_peg_869

63. Lacaldehyde reductase (S-propane-1,2-diol forming) (LCARS), EC 1.1.1.77
   H+ + L-Lactaldehyde + NADH ⇌ (S)-Propane-1,2-diol + NAD+  (cytosol)
   Genes: SEED_fig_6666666_289149_peg_1541

64. Malate decarboxylating oxidoreductase (decarboxylating) (MALDDH), EC 1.1.1.83
   D-Malate + NAD+ → CO2 + NADH + Pyruvate  (cytosol)
   Genes: SEED_fig_6666666_289149_peg_1567

65. 2-methylcitrate dehydratase (MCITD), EC 4.2.1.79
   2-Methylcitrate → Cis-2-Methylaconitate + H2O  (cytosol)

66. 2-methylisocitrate dehydratase (MICITDr), EC 4.2.1.99
   Cis-2-Methylaconitate + H2O ⇌ Methylisocitrate  (cytosol)
   Genes: SEED_fig_6666666_289149_peg_824

67. Maltodextrin glucosidase (maltoheptaose) (MLTG5), EC 3.2.1.20
   H2O + Maltoheptaose → D-Glucose + Maltohexaose  (cytosol)
   Genes: SEED_fig_6666666_289149_peg_3260

68. Maltodextrin glucosidase (maltohexaose) (MLTG4), EC 3.2.1.20
   H2O + Maltohexaose → D-Glucose + Maltopentaose  (cytosol)
   Genes: SEED_fig_6666666_289149_peg_3260

69. Maltodextrin glucosidase (maltopentaose) (MLTG3), EC 3.2.1.74
   H2O + Maltopentaose → D-Glucose + Maltotetraose  (cytosol)
   Genes: SEED_fig_6666666_289149_peg_3260

70. Maltodextrin glucosidase (maltotetraose) (MLTG2)
   H2O + Maltotetraose → D-Glucose + Maltotriose  (cytosol)
   Genes: SEED_fig_6666666_289149_peg_3260

71. Maltodextrin glucosidase (maltotriose) (MLTG1), EC 3.2.1.20
   H2O + Maltotriose → D-Glucose + Maltose  (cytosol)
   Genes: SEED_fig_6666666_289149_peg_3260

72. Maltose trehalose isomerase (MTI), EC 5.4.99.16
   Trehalose ⇌ Maltose  (cytosol)
   Genes: SEED_fig_6666666_289149_peg_1701

73. Methylmalonyl-CoA mutase (MMM)
   Succinyl-CoA → (S)-Methylmalonyl-CoA  (cytosol)
   Genes: SEED_fig_6666666_289149_peg_2792

74. Methylmalonyl-CoA decarboxylase (MMCD), EC 4.1.1.9
   H+ + (S)-Methylmalonyl-CoA → CO2 + Propanoyl-CoA  (cytosol)

75. Methylmalonyl-CoA epimerase (MME), EC 5.1.99.1
   (R)-Methylmalonyl-CoA ⇌ (S)-Methylmalonyl-CoA  (cytosol)
   Genes: SEED_fig_6666666_289149_peg_1665 or SEED_fig_6666666_289149_peg_2236

76. Methylmalonyl-CoA mutase (MMM2), EC 5.4.99.2
   Succinyl-CoA → (R)-Methylmalonyl-CoA  (cytosol)
   Genes: SEED_fig_6666666_289149_peg_1474 or SEED_fig_6666666_289149_peg_2792

77. D-mannonate hydrolyase (MNNH), EC 4.2.1.8
   D-Mannonate → 2-Dehydro-3-deoxy-D-gluconate + H2O  (cytosol)
   Genes: SEED_fig_6666666_289149_peg_290

78. 2-Oxobutanoate formate lyase (OBTFL), EC 2.3.1.54
   2-Oxobutanoate + CoA → Formate + Propanoyl-CoA  (cytosol)
   Genes: SEED_fig_6666666_289149_peg_1380

79. 3-oxoacid CoA-transferase (Succinyl-CoA: 3-methylbutanoate) (OCOAT2r)
   Succinyl-CoA + 3-Methylbutanoic acid ⇌ Succinate + Isovaleryl-CoA  (cytosol)

80. 4-methyl-2-oxopentaoate dehydrogenase (ferredoxin) (VOR1b)
   4-Methyl-2-oxopentanoate + CoA + Ferredoxin (oxidized form 4:2) ⇌ CO2 + H+ + Isovaleryl-CoA + Ferredoxin (reduced form 4:2)  (cytosol)

81. Ring 1,2-phenylacetyl-CoA epoxidase (NADPH) (PACCOAE)
   H+ + NADPH + O2 + Phenylacetyl-CoA → H2O + NADP+ + Ring 1,2-epoxyphenylacetyl-CoA  (cytosol)

82. Ring 1,2-epoxyphenylacetyl-CoA isomerase (oxepin-CoA forming) (REPHACCOAI)
   Ring 1,2-epoxyphenylacetyl-CoA ⇌ 2-oxepin-2(3H)-ylideneacetyl-CoA  (cytosol)
   Genes: SEED_fig_6666666_289149_peg_3487

83. Oxepin-CoA hydrolase/ 3-oxo-5,6-dehydrosuberyl-CoA semialdehyde dehydrogenase (NADP+) (OXCOAHDH)
   2-oxepin-2(3H)-ylideneacetyl-CoA + 2 H2O + NADP+ → 3-oxo-5,6-dehydrosuberyl-CoA + 2 H+ + NADPH  (cytosol)
   Genes: SEED_fig_6666666_289149_peg_1626

84. 3-oxo-5,6-dehydrosuberyl-CoA thiolase (OXDHCOAT), EC 2.3.1.223
   3-oxo-5,6-dehydrosuberyl-CoA + CoA → 2,3-dehydroadipyl-CoA + Acetyl-CoA  (cytosol)
   Genes: SEED_fig_6666666_289149_peg_3316 and SEED_fig_6666666_289149_peg_3487

85. 2,3-dehydroadipyl-CoA hydratase (DHACOAH), EC 4.2.1.17
   2,3-dehydroadipyl-CoA + H2O ⇌ (3S)-3-Hydroxyadipyl-CoA  (cytosol)
   Genes: SEED_fig_6666666_289149_peg_1958

86. 3-hydroxyadipyl-CoA dehydrogenase (NAD+) (HADPCOADH3), EC 1.1.1.35
   (3S)-3-Hydroxyadipyl-CoA + NAD+ ⇌ H+ + NADH + 3-Oxoadipyl-CoA  (cytosol)

87. Acetyl-CoA:hexanoate-CoA transferase (HXCT), EC 2.8.3.8
   Acetyl-CoA + Hexanoate (n-C6:0) → Acetate + Hexanoyl-CoA (n-C6:0CoA)  (cytosol)
   Genes: SEED_fig_6666666_289149_peg_2310 and SEED_fig_6666666_289149_peg_3309

88. Phosphoglycolate phosphatase (PGLYCP), EC 3.1.3.18
   2-Phosphoglycolate + H2O → Glycolate + Phosphate  (cytosol)
   Genes: SEED_fig_6666666_289149_peg_1076 or SEED_fig_6666666_289149_peg_2761 or SEED_fig_6666666_289149_peg_331 or SEED_fig_6666666_289149_peg_901

89. Glycolate oxidase (GLYCTO2)
   Glycolate + Ubiquinone-8 → Glyoxylate + Ubiquinol-8  (cytosol)
   Genes: SEED_fig_6666666_289149_peg_3130 or (SEED_fig_6666666_289149_peg_3129 and SEED_fig_6666666_289149_peg_3130) or (SEED_fig_6666666_289149_peg_3128 and SEED_fig_6666666_289149_peg_3129 and SEED_fig_6666666_289149_peg_3130)

90. Glycolate oxidase (GLYCTO3)
   Glycolate + Menaquinone 8 → Glyoxylate + Menaquinol 8  (cytosol)
   Genes: SEED_fig_6666666_289149_peg_3130 or (SEED_fig_6666666_289149_peg_3129 and SEED_fig_6666666_289149_peg_3130) or (SEED_fig_6666666_289149_peg_3128 and SEED_fig_6666666_289149_peg_3129 and SEED_fig_6666666_289149_peg_3130)

91. Glycolate oxidase (GLYCTO4)
   2-Demethylmenaquinone 8 + Glycolate → 2-Demethylmenaquinol 8 + Glyoxylate  (cytosol)
   Genes: SEED_fig_6666666_289149_peg_3130 or (SEED_fig_6666666_289149_peg_3129 and SEED_fig_6666666_289149_peg_3130) or (SEED_fig_6666666_289149_peg_3128 and SEED_fig_6666666_289149_peg_3129 and SEED_fig_6666666_289149_peg_3130)

92. Sucrose hydrolyzing enzyme (SUCR), EC 3.2.1.48
   H2O + Sucrose → D-Fructose + D-Glucose  (cytosol)
   Genes: SEED_fig_6666666_289149_peg_3260

93. Trehalose-6-phosphate hydrolase (TRE6PH), EC 3.2.1.93
   H2O + Alpha,alpha'-Trehalose 6-phosphate → D-Glucose 6-phosphate + D-Glucose  (cytosol)
   Genes: SEED_fig_6666666_289149_peg_2078

94. Uridine hydrolase (URIH), EC 3.2.2.3
   H2O + Uridine → D-Ribose + Uracil  (cytosol)
   Genes: SEED_fig_6666666_289149_peg_916

95. Xylose isomerase (XYLI1), EC 5.3.1.5
   D-Xylose ⇌ D-Xylulose  (cytosol)
   Genes: SEED_fig_6666666_289149_peg_2261

96. Xylulokinase (XYLK), EC 2.7.1.17
   ATP + D-Xylulose → ADP + H+ + D-Xylulose 5-phosphate  (cytosol)
   Genes: SEED_fig_6666666_289149_peg_2260 or SEED_fig_6666666_289149_peg_2491

97. Gamma-glutamyl-gamma aminobutyric acid dehydrogenase (GGGABADr), EC 1.2.1.-
   Gamma-glutamyl-gamma-butyraldehyde + H2O + NADP+ ⇌ Gamma-glutamyl-gamma aminobutyric acid + 2 H+ + NADPH  (cytosol)
   Genes: SEED_fig_6666666_289149_peg_2477

98. Gamma-glutamyl-gamma-aminobutyric acid hydrolase (GGGABAH), EC 3.5.1.94
   Gamma-glutamyl-gamma aminobutyric acid + H2O → 4-Aminobutanoate + L-Glutamate  (cytosol)
   Genes: SEED_fig_6666666_289149_peg_1096

99. Gamma glutamyl putrescine synthase (GGPTRCS), EC 6.3.1.11
   ATP + L-Glutamate + Putrescine → ADP + Gamma-glutamyl-putrescine + H+ + Phosphate  (cytosol)
   Genes: SEED_fig_6666666_289149_peg_2901

100. Gamma glutamyl putrescine oxidase (GGPTRCO)
   Gamma-glutamyl-putrescine + H2O + O2 → Gamma-glutamyl-gamma-butyraldehyde + Hydrogen peroxide + Ammonium  (cytosol)
   Genes: SEED_fig_6666666_289149_peg_2902

Genes: SEED_fig_6666666_289149_peg_1654, SEED_fig_6666666_289149_peg_456, SEED_fig_6666666_289149_peg_3271, SEED_fig_6666666_289149_peg_661, SEED_fig_6666666_289149_peg_1541, SEED_fig_6666666_289149_peg_2931, SEED_fig_6666666_289149_peg_869, SEED_fig_6666666_289149_peg_1808, SEED_fig_6666666_289149_peg_2477, SEED_fig_6666666_289149_peg_2758, SEED_fig_6666666_289149_peg_3119, SEED_fig_6666666_289149_peg_435, SEED_fig_6666666_289149_peg_491, SEED_fig_6666666_289149_peg_3227, SEED_fig_6666666_289149_peg_712, SEED_fig_6666666_289149_peg_2310, SEED_fig_6666666_289149_peg_3309, SEED_fig_6666666_289149_peg_106, SEED_fig_6666666_289149_peg_2759, SEED_fig_6666666_289149_peg_342, SEED_fig_6666666_289149_peg_3476, SEED_fig_6666666_289149_peg_639, SEED_fig_6666666_289149_peg_916, SEED_fig_6666666_289149_peg_1404, SEED_fig_6666666_289149_peg_795, SEED_fig_6666666_289149_peg_1810, SEED_fig_6666666_289149_peg_794, SEED_fig_6666666_289149_peg_1958, SEED_fig_6666666_289149_peg_2270, SEED_fig_6666666_289149_peg_2709, SEED_fig_6666666_289149_peg_1911, SEED_fig_6666666_289149_peg_455, SEED_fig_6666666_289149_peg_3145, SEED_fig_6666666_289149_peg_3118, SEED_fig_6666666_289149_peg_2236, SEED_fig_6666666_289149_peg_2320, SEED_fig_6666666_289149_peg_368, SEED_fig_6666666_289149_peg_754, SEED_fig_6666666_289149_peg_3279, SEED_fig_6666666_289149_peg_2247, SEED_fig_6666666_289149_peg_3541, SEED_fig_6666666_289149_peg_797, SEED_fig_6666666_289149_peg_1096, SEED_fig_6666666_289149_peg_2902, SEED_fig_6666666_289149_peg_2901, SEED_fig_6666666_289149_peg_3130, SEED_fig_6666666_289149_peg_3129, SEED_fig_6666666_289149_peg_3128, SEED_fig_6666666_289149_peg_1699, SEED_fig_6666666_289149_peg_1002, SEED_fig_6666666_289149_peg_1812, SEED_fig_6666666_289149_peg_2131, SEED_fig_6666666_289149_peg_2842, SEED_fig_6666666_289149_peg_3261, SEED_fig_6666666_289149_peg_2100, SEED_fig_6666666_289149_peg_2542, SEED_fig_6666666_289149_peg_3081, SEED_fig_6666666_289149_peg_3266, SEED_fig_6666666_289149_peg_3202, SEED_fig_6666666_289149_peg_3196, SEED_fig_6666666_289149_peg_3201, SEED_fig_6666666_289149_peg_793, SEED_fig_6666666_289149_peg_1212, SEED_fig_6666666_289149_peg_1567, SEED_fig_6666666_289149_peg_291, SEED_fig_6666666_289149_peg_824, SEED_fig_6666666_289149_peg_3260, SEED_fig_6666666_289149_peg_1665, SEED_fig_6666666_289149_peg_2792, SEED_fig_6666666_289149_peg_1474, SEED_fig_6666666_289149_peg_290, SEED_fig_6666666_289149_peg_1701, SEED_fig_6666666_289149_peg_1380, SEED_fig_6666666_289149_peg_1626, SEED_fig_6666666_289149_peg_3316, SEED_fig_6666666_289149_peg_3487, SEED_fig_6666666_289149_peg_1076, SEED_fig_6666666_289149_peg_2761, SEED_fig_6666666_289149_peg_331, SEED_fig_6666666_289149_peg_901, SEED_fig_6666666_289149_peg_2185, SEED_fig_6666666_289149_peg_1248, SEED_fig_6666666_289149_peg_3254, SEED_fig_6666666_289149_peg_710, SEED_fig_6666666_289149_peg_2078, SEED_fig_6666666_289149_peg_1737, SEED_fig_6666666_289149_peg_2016, SEED_fig_6666666_289149_peg_2244, SEED_fig_6666666_289149_peg_3272, SEED_fig_6666666_289149_peg_1282, SEED_fig_6666666_289149_peg_2584, SEED_fig_6666666_289149_peg_2586, SEED_fig_6666666_289149_peg_671, SEED_fig_6666666_289149_peg_2261, SEED_fig_6666666_289149_peg_2260, SEED_fig_6666666_289149_peg_2491